Valine, leucine and isoleucine degradation - Mycobacterium tuberculosis BT2
KEGG pathway mtuu00280
Organism: Mycobacterium tuberculosis BT2 (Prokaryotes > Bacteria > Actinomycetota > Mycobacterium)
The steps and any description are KEGG's general ones. This genome's genes are matched to them by orthology.
Class: Metabolism > Amino acid metabolism

Propanoyl-CoA metabolism, propanoyl-CoA => succinyl-CoA (module M00741, complete in this genome):
Step 1: Propanoyl-CoA => (S)-Methylmalonyl-CoA. ATP + Propanoyl-CoA + HCO3- <=> ADP + Orthophosphate + (S)-Methylmalonyl-CoA (R01859, EC 6.4.1.3). Catalysed by acetyl-CoA/propionyl-CoA/long-chain acyl-CoA carboxylase, biotin carboxylase, biotin carboxyl carrier protein: accA3 (HKBT2_3470); acetyl-CoA/propionyl-CoA carboxylase carboxyl transferase subunit: accD6 (HKBT2_2373); propionyl-CoA/long-chain acyl-CoA carboxylase carboxyl transferase subunit: accD5 (HKBT2_3465); acyl-CoA carboxylase epsilon subunit: HKBT2_3466.
Step 2: (S)-Methylmalonyl-CoA <=> (R)-Methylmalonyl-CoA. (R)-Methylmalonyl-CoA <=> (S)-Methylmalonyl-CoA (R02765, EC 5.1.99.1). Catalysed by methylmalonyl-CoA/ethylmalonyl-CoA epimerase: HKBT2_1412.
Step 3: (R)-Methylmalonyl-CoA <=> Succinyl-CoA (R00833, EC 5.4.99.2). Catalysed by methylmalonyl-CoA mutase: mutA (HKBT2_1597), mutB (HKBT2_1598).

Leucine degradation, leucine => acetoacetate + acetyl-CoA (module M00036, partly present):
Step 1: L-Leucine <=> 4-Methyl-2-oxopentanoate. L-Leucine + 2-Oxoglutarate <=> 4-Methyl-2-oxopentanoate + L-Glutamate (R01090, EC 2.6.1.42). Catalysed by branched-chain amino acid aminotransferase: ilvE (HKBT2_2332).
Step 2: 4-Methyl-2-oxopentanoate + Enzyme N6-(lipoyl)lysine => [Dihydrolipoyllysine-residue (2-methylpropanoyl)transferase] S-(3-methylbutanoyl)dihydrolipoyllysine. 4-Methyl-2-oxopentanoate + Thiamin diphosphate <=> 3-Methyl-1-hydroxybutyl-ThPP + CO2 (R07601, EC 1.2.4.4). Catalysed by 2-oxoisovalerate dehydrogenase E1 component subunit alpha: pdhA (HKBT2_2639); 2-oxoisovalerate dehydrogenase E1 component subunit beta: pdhB (HKBT2_2638). Then: 3-Methyl-1-hydroxybutyl-ThPP + Enzyme N6-(lipoyl)lysine <=> [Dihydrolipoyllysine-residue (2-methylpropanoyl)transferase] S-(3-methylbutanoyl)dihydrolipoyllysine + Thiamin diphosphate (R07602, EC 1.2.4.4). Catalysed by 2-oxoisovalerate dehydrogenase E1 component subunit alpha: pdhA; 2-oxoisovalerate dehydrogenase E1 component subunit beta: pdhB.
Step 3: [Dihydrolipoyllysine-residue (2-methylpropanoyl)transferase] S-(3-methylbutanoyl)dihydrolipoyllysine => 3-Methylbutanoyl-CoA + Enzyme N6-(dihydrolipoyl)lysine. 3-Methylbutanoyl-CoA + Enzyme N6-(dihydrolipoyl)lysine <=> CoA + [Dihydrolipoyllysine-residue (2-methylpropanoyl)transferase] S-(3-methylbutanoyl)dihydrolipoyllysine (R04097, EC 2.3.1.168). Catalysed by 2-oxoisovalerate dehydrogenase E2 component (dihydrolipoyl transacylase): pdhC (HKBT2_2637).
Step 4: Enzyme N6-(dihydrolipoyl)lysine => Enzyme N6-(lipoyl)lysine. Enzyme N6-(dihydrolipoyl)lysine + NAD+ <=> Enzyme N6-(lipoyl)lysine + NADH + H+ (R07618, EC 1.8.1.4). Catalysed by dihydrolipoyl dehydrogenase: lpd (HKBT2_0480).
Step 5: From the product of step 3: 3-Methylbutanoyl-CoA => 3-Methylcrotonyl-CoA. 3-Methylbutanoyl-CoA + FAD <=> 3-Methylcrotonyl-CoA + FADH2 (R04095, EC 1.3.8.7). Catalysed by acyl-CoA dehydrogenase: fadE1 (HKBT2_0141), fadE2 (HKBT2_0167), fadE4 (HKBT2_0247), fadE13 (HKBT2_1030), fadE23 (HKBT2_3309).
Step 6: 3-Methylcrotonyl-CoA => 3-Methylglutaconyl-CoA. ATP + 3-Methylcrotonyl-CoA + HCO3- <=> ADP + Orthophosphate + 3-Methylglutaconyl-CoA (R04138, EC 6.4.1.4). Catalysed by 3-methylcrotonyl-CoA carboxylase alpha subunit: accA1 (HKBT2_2644); 3-methylcrotonyl-CoA carboxylase beta subunit: accD1 (HKBT2_2645).
Step 7: 3-Methylglutaconyl-CoA <=> (S)-3-Hydroxy-3-methylglutaryl-CoA. Reaction R02085. No gene is listed for this step.
Step 8: (S)-3-Hydroxy-3-methylglutaryl-CoA => Acetoacetate. Reaction R01360. No gene is listed for this step.

Further reactions:
3-Methyl-2-oxobutanoic acid + Thiamin diphosphate => 2-Methyl-1-hydroxypropyl-ThPP. 3-Methyl-2-oxobutanoic acid + Thiamin diphosphate <=> 2-Methyl-1-hydroxypropyl-ThPP + CO2 (R07599, EC 1.2.4.4). Catalysed by 2-oxoisovalerate dehydrogenase E1 component subunit alpha: pdhA; 2-oxoisovalerate dehydrogenase E1 component subunit beta: pdhB.
2-Methyl-1-hydroxypropyl-ThPP + Enzyme N6-(lipoyl)lysine <=> [Dihydrolipoyllysine-residue (2-methylpropanoyl)transferase] S-(2-methylpropanoyl)dihydrolipoyllysine + Thiamin diphosphate (R07600, EC 1.2.4.4). Catalysed by 2-oxoisovalerate dehydrogenase E1 component subunit alpha: pdhA; 2-oxoisovalerate dehydrogenase E1 component subunit beta: pdhB.
(S)-3-Methyl-2-oxopentanoic acid + Thiamin diphosphate => 2-Methyl-1-hydroxybutyl-ThPP. (S)-3-Methyl-2-oxopentanoic acid + Thiamin diphosphate <=> 2-Methyl-1-hydroxybutyl-ThPP + CO2 (R07603, EC 1.2.4.4). Catalysed by 2-oxoisovalerate dehydrogenase E1 component subunit alpha: pdhA; 2-oxoisovalerate dehydrogenase E1 component subunit beta: pdhB.
Enzyme N6-(lipoyl)lysine + 2-Methyl-1-hydroxybutyl-ThPP => [Dihydrolipoyllysine-residue (2-methylpropanoyl)transferase] S-(2-methylbutanoyl)dihydrolipoyllysine + Thiamin diphosphate. 2-Methyl-1-hydroxybutyl-ThPP + Enzyme N6-(lipoyl)lysine <=> [Dihydrolipoyllysine-residue (2-methylpropanoyl)transferase] S-(2-methylbutanoyl)dihydrolipoyllysine + Thiamin diphosphate (R07604, EC 1.2.4.4). Catalysed by 2-oxoisovalerate dehydrogenase E1 component subunit alpha: pdhA; 2-oxoisovalerate dehydrogenase E1 component subunit beta: pdhB.
[Dihydrolipoyllysine-residue (2-methylpropanoyl)transferase] S-(2-methylbutanoyl)dihydrolipoyllysine => (S)-2-Methylbutanoyl-CoA + Enzyme N6-(dihydrolipoyl)lysine. (S)-2-Methylbutanoyl-CoA + Enzyme N6-(dihydrolipoyl)lysine <=> CoA + [Dihydrolipoyllysine-residue (2-methylpropanoyl)transferase] S-(2-methylbutanoyl)dihydrolipoyllysine (R03174, EC 2.3.1.168). Catalysed by 2-oxoisovalerate dehydrogenase E2 component (dihydrolipoyl transacylase): pdhC.
(S)-2-Methylbutanoyl-CoA => 2-Methylbut-2-enoyl-CoA. (S)-2-Methylbutanoyl-CoA + Acceptor <=> 2-Methylbut-2-enoyl-CoA + Reduced acceptor (R03172, EC 1.3.8.5, 1.3.8.7). Catalysed by acyl-CoA dehydrogenase: fadE1, fadE2, fadE4, fadE13, fadE23; short-chain 2-methylacyl-CoA dehydrogenase: fadE19 (HKBT2_2643).
2-Methylbut-2-enoyl-CoA => (2S,3S)-3-Hydroxy-2-methylbutanoyl-CoA. (2S,3S)-3-Hydroxy-2-methylbutanoyl-CoA <=> 2-Methylbut-2-enoyl-CoA + H2O (R04204, EC 4.2.1.17). Catalysed by enoyl-CoA hydratase: echA8 (HKBT2_1136), echA14 (HKBT2_2627), echA12 (HKBT2_1575), echA17 (HKBT2_3199); 3-hydroxyacyl-CoA dehydrogenase / enoyl-CoA hydratase / 3-hydroxybutyryl-CoA epimerase: fadB (HKBT2_0904).
(2S,3S)-3-Hydroxy-2-methylbutanoyl-CoA <=> 2-Methylacetoacetyl-CoA. (2S,3S)-3-Hydroxy-2-methylbutanoyl-CoA + NAD+ <=> 2-Methylacetoacetyl-CoA + NADH + H+ (R04203, EC 1.1.1.35). Catalysed by 3-hydroxyacyl-CoA dehydrogenase / enoyl-CoA hydratase / 3-hydroxybutyryl-CoA epimerase: fadB.
2-Methylacetoacetyl-CoA => Propanoyl-CoA + Acetyl-CoA. Propanoyl-CoA + Acetyl-CoA <=> CoA + 2-Methylacetoacetyl-CoA (R00927, EC 2.3.1.16). Catalysed by acetyl-CoA acyltransferase: ltp1 (HKBT2_2939), fadA5 (HKBT2_3756), fadA6 (HKBT2_3766).
Acetyl-CoA <=> Acetoacetyl-CoA. 2 Acetyl-CoA <=> CoA + Acetoacetyl-CoA (R00238, EC 2.3.1.16, 2.3.1.9). Catalysed by acetyl-CoA C-acetyltransferase: fadA2 (HKBT2_0260), fadA3 (HKBT2_1140), ltp3 (HKBT2_3733), HKBT2_0963, fadA4 (HKBT2_1413), HKBT2_1964, fadA5, fadA6, fadA (HKBT2_0903); acetyl-CoA acyltransferase: ltp1, fadA5, fadA6.
[Dihydrolipoyllysine-residue (2-methylpropanoyl)transferase] S-(2-methylpropanoyl)dihydrolipoyllysine => 2-Methylpropanoyl-CoA + Enzyme N6-(dihydrolipoyl)lysine. 2-Methylpropanoyl-CoA + Enzyme N6-(dihydrolipoyl)lysine <=> CoA + [Dihydrolipoyllysine-residue (2-methylpropanoyl)transferase] S-(2-methylpropanoyl)dihydrolipoyllysine (R02662, EC 2.3.1.168). Catalysed by 2-oxoisovalerate dehydrogenase E2 component (dihydrolipoyl transacylase): pdhC.
2-Methylpropanoyl-CoA => 2-Methylprop-2-enoyl-CoA. 2-Methylpropanoyl-CoA + Acceptor <=> 2-Methylprop-2-enoyl-CoA + Reduced acceptor (R02661, EC 1.3.8.5, 1.3.8.7). Catalysed by acyl-CoA dehydrogenase: fadE1, fadE2, fadE4, fadE13, fadE23; short-chain 2-methylacyl-CoA dehydrogenase: fadE19.
2-Methylprop-2-enoyl-CoA => (S)-3-Hydroxyisobutyryl-CoA. 2-Methylprop-2-enoyl-CoA + H2O <=> (S)-3-Hydroxyisobutyryl-CoA (R04224, EC 4.2.1.17). Catalysed by enoyl-CoA hydratase: echA8, echA14, echA12, echA17; 3-hydroxyacyl-CoA dehydrogenase / enoyl-CoA hydratase / 3-hydroxybutyryl-CoA epimerase: fadB.
(S)-3-Hydroxyisobutyrate <=> (S)-Methylmalonate semialdehyde. (S)-3-Hydroxyisobutyrate + NAD+ <=> (S)-Methylmalonate semialdehyde + NADH + H+ (R05066, EC 1.1.1.31). Catalysed by 3-hydroxyisobutyrate dehydrogenase: mmsB (HKBT2_0790).
(S)-Methylmalonate semialdehyde => Methylmalonate. (S)-Methylmalonate semialdehyde + NAD+ + H2O <=> Methylmalonate + NADH + H+ (R03869, EC 1.2.1.3). Catalysed by aldehyde dehydrogenase (NAD+): HKBT2_0158, aldA (HKBT2_0808), HKBT2_0239.
3-Methylcrotonyl-CoA <=> 3-Hydroxyisovaleryl-CoA. 3-Hydroxyisovaleryl-CoA <=> 3-Methylcrotonyl-CoA + H2O (R04137, EC 4.2.1.17). Catalysed by enoyl-CoA hydratase: echA8, echA14, echA12, echA17; 3-hydroxyacyl-CoA dehydrogenase / enoyl-CoA hydratase / 3-hydroxybutyryl-CoA epimerase: fadB.
Acetoacetate <=> Acetoacetyl-CoA. Succinyl-CoA + Acetoacetate <=> Succinate + Acetoacetyl-CoA (R00410, EC 2.8.3.5). Catalysed by 3-oxoacid CoA-transferase subunit A: scoA (HKBT2_2647); 3-oxoacid CoA-transferase subunit B: scoB (HKBT2_2646).
L-Valine <=> 3-Methyl-2-oxobutanoic acid. L-Valine + 2-Oxoglutarate <=> 3-Methyl-2-oxobutanoic acid + L-Glutamate (R01214, EC 2.6.1.42). Catalysed by branched-chain amino acid aminotransferase: ilvE.
2-Methyl-3-oxopropanoate => Propanoyl-CoA. 2-Methyl-3-oxopropanoate + CoA + NAD+ <=> Propanoyl-CoA + CO2 + NADH + H+ (R00922, EC 1.2.1.27). Catalysed by malonate-semialdehyde dehydrogenase (acetylating) / methylmalonate-semialdehyde dehydrogenase: mmsA (HKBT2_0792).
L-Isoleucine <=> (S)-3-Methyl-2-oxopentanoic acid. L-Isoleucine + 2-Oxoglutarate <=> (S)-3-Methyl-2-oxopentanoic acid + L-Glutamate (R02199, EC 2.6.1.42). Catalysed by branched-chain amino acid aminotransferase: ilvE.
L-3-Aminoisobutanoate <=> (S)-Methylmalonate semialdehyde. L-3-Aminoisobutanoate + 2-Oxoglutarate <=> (S)-Methylmalonate semialdehyde + L-Glutamate (R04188, EC 2.6.1.22). Catalysed by 4-aminobutyrate aminotransferase / (S)-3-amino-2-methylpropionate transaminase / 5-aminovalerate transaminase: gabT (HKBT2_2734).

Compounds on the reference map, across all species:
Acetyl-CoA; Thiamin diphosphate; Succinyl-CoA; Propanoyl-CoA; L-Leucine; 3-Methyl-2-oxobutanoic acid; Acetoacetate; L-Valine; 4-Methyl-2-oxopentanoate; Acetoacetyl-CoA; 2-Methyl-3-oxopropanoate; (S)-3-Hydroxy-3-methylglutaryl-CoA; L-Isoleucine; 2-Methylpropanoyl-CoA; (S)-3-Methyl-2-oxopentanoic acid; (S)-Methylmalonyl-CoA; (R)-3-Amino-2-methylpropanoate; (R)-Methylmalonyl-CoA; Methylmalonate; 3-Methylbutanoyl-CoA; 3-Methylcrotonyl-CoA; 3-Methylglutaconyl-CoA; L-3-Aminoisobutanoate; 2-Methylacetoacetyl-CoA; 2-Methylbut-2-enoyl-CoA; 2-Methylprop-2-enoyl-CoA; (2S,3S)-3-Hydroxy-2-methylbutanoyl-CoA; Branched chain fatty acid; 3-Hydroxyisovaleryl-CoA; (S)-3-Hydroxyisobutyryl-CoA; (S)-3-Hydroxyisobutyrate; (S)-Methylmalonate semialdehyde; Enzyme N6-(lipoyl)lysine; Enzyme N6-(dihydrolipoyl)lysine; 3-Methyl-1-hydroxybutyl-ThPP; [Dihydrolipoyllysine-residue (2-methylpropanoyl)transferase] S-(3-methylbutanoyl)dihydrolipoyllysine; 2-Methyl-1-hydroxypropyl-ThPP; [Dihydrolipoyllysine-residue (2-methylpropanoyl)transferase] S-(2-methylpropanoyl)dihydrolipoyllysine; 2-Methyl-1-hydroxybutyl-ThPP; [Dihydrolipoyllysine-residue (2-methylpropanoyl)transferase] S-(2-methylbutanoyl)dihydrolipoyllysine; (S)-2-Methylbutanoyl-CoA; 3-Hydroxyisovalerate

Modules complete in this genome:
Propanoyl-CoA metabolism, propanoyl-CoA => succinyl-CoA (M00741)

Related pathways:
Citrate cycle (TCA cycle); Pyrimidine metabolism; Valine, leucine and isoleucine biosynthesis; Propanoate metabolism; Terpenoid backbone biosynthesis
